Cardiolipin Biosynthesis CL(i-12:0/a-13:0/a-13:0/a-13:0) (SMP0049465, PW050373)

Organism: Homo sapiens
Category: Disease

Description:
Cardiolipin (CL) is an important component of the inner mitochondrial membrane where it constitutes about 20% of the total lipid composition. It is essential for the optimal function of numerous enzymes that are involved in mitochondrial energy metabolism. (Wikipedia) Cardiolipin biosynthesis occurs mainly in the mitochondria, but there also exists an alternative synthesis route for CDP-diacylglycerol that takes place in the endoplasmic reticulum. This second route may supplement this pathway. All membrane-localized enzymes are coloured dark green in the image. First, dihydroxyacetone phosphate (or glycerone phosphate) from glycolysis is used by the cytosolic enzyme glycerol-3-phosphate dehydrogenase [NAD(+)] to synthesize sn-glycerol 3-phosphate. Second, the mitochondrial outer membrane enzyme glycerol-3-phosphate acyltransferase esterifies an acyl-group to the sn-1 position of sn-glycerol 3-phosphate to form 1-acyl-sn-glycerol 3-phosphate (lysophosphatidic acid or LPA). Third, the enzyme 1-acyl-sn-glycerol-3-phosphate acyltransferase converts LPA into phosphatidic acid (PA or 1,2-diacyl-sn-glycerol 3-phosphate) by esterifying an acyl-group to the sn-2 position of the glycerol backbone. PA is then transferred to the inner mitochondrial membrane to continue cardiolipin synthesis. Fourth, magnesium-dependent phosphatidate cytidylyltransferase catalyzes the conversion of PA into CDP-diacylglycerol. Fifth, CDP-diacylglycerol--glycerol-3-phosphate 3-phosphatidyltransferase synthesizes phosphatidylglycerophosphate (PGP). Sixth, phosphatidylglycerophosphatase and protein-tyrosine phosphatase dephosphorylates PGP to form phosphatidylglycerol (PG). Last, cardiolipin synthase catalyzes the synthesis of cardiolipin by transferring a phosphatidyl group from a second CDP-diacylglycerol to PG. It requires a divalent metal cation cofactor. Newly synthesized cardiolipins undergo remodeling, a process carried out by the enzyme tafazzin. A mutated tafazzin gene disrupts this post-synthetic remodeling and causes Barth syndrome (BTHS), an X-linked human disease (PMID: 16973164). BTHS patients seem to lack acyl specificity and consequently, many potential cardiolipin species can exist (PMID: 16226238).

Proteins:
Phosphatidate cytidylyltransferase 2 (CDS2, O95674); Cardiolipin synthase (CRLS1, Q9UJA2); CDP-diacylglycerol--glycerol-3-phosphate 3-phosphatidyltransferase, mitochondrial (PGS1, Q32NB8); Glycerol-3-phosphate acyltransferase 1, mitochondrial (GPAM, Q9HCL2); Glycerol-3-phosphate dehydrogenase [NAD(+)], cytoplasmic (GPD1, P21695); Phosphatidylglycerophosphatase and protein-tyrosine phosphatase 1 (PTPMT1, Q8WUK0); 1-acyl-sn-glycerol-3-phosphate acyltransferase epsilon (AGPAT5, Q9NUQ2)

Metabolites:
Anteisotridecanoyl-CoA; CDP-DG(a-13:0/a-13:0); CDP-DG(i-12:0/a-13:0); CL(i-12:0/a-13:0/a-13:0/a-13:0); Coenzyme A; Cytidine monophosphate; Cytidine triphosphate; Dihydroxyacetone phosphate; Glycerol 3-phosphate; Hydrogen Ion; Isododecanoyl-CoA; LPA(i-12:0/0:0); NAD; NADH; PA(i-12:0/a-13:0); PG(i-12:0/a-13:0); PGP(i-12:0/a-13:0); Phosphate; Pyrophosphate; Water

Reactions and transport:
1. NADH + Dihydroxyacetone phosphate + Hydrogen Ion => NAD + Glycerol 3-phosphate; enzyme: Glycerol-3-phosphate dehydrogenase [NAD(+)], cytoplasmic (GPD1)
2. Isododecanoyl-CoA + Glycerol 3-phosphate => Coenzyme A + LPA(i-12:0/0:0); enzyme: Glycerol-3-phosphate acyltransferase 1, mitochondrial (GPAM)
3. LPA(i-12:0/0:0) + Anteisotridecanoyl-CoA => Coenzyme A + PA(i-12:0/a-13:0); enzyme: 1-acyl-sn-glycerol-3-phosphate acyltransferase epsilon (AGPAT5)
4. Cytidine triphosphate + PA(i-12:0/a-13:0) => CDP-DG(i-12:0/a-13:0) + Pyrophosphate; enzyme: Phosphatidate cytidylyltransferase 2 (CDS2); EC 2.7.7.41
5. CDP-DG(i-12:0/a-13:0) + Glycerol 3-phosphate => Cytidine monophosphate + PGP(i-12:0/a-13:0); enzyme: CDP-diacylglycerol--glycerol-3-phosphate 3-phosphatidyltransferase, mitochondrial (PGS1); EC 2.7.8.5
6. Water + PGP(i-12:0/a-13:0) => PG(i-12:0/a-13:0) + Phosphate; enzyme: Phosphatidylglycerophosphatase and protein-tyrosine phosphatase 1 (PTPMT1)
7. CDP-DG(a-13:0/a-13:0) + PG(i-12:0/a-13:0) => CL(i-12:0/a-13:0/a-13:0/a-13:0) + Cytidine monophosphate; enzyme: Cardiolipin synthase (CRLS1)

Linked pathways:
Glycolysis via Dihydroxyacetone phosphate

References:
PMID 16678169, PMID 21173190, PMID 22409430, PMID 18238778, PMID 16460752, PMID 24549054, PMID 7772607, PMID 14702039, PMID 17974005